Pathway: Fructose and mannose metabolism - Leptolyngbya sp. 15MV
KEGG pathway lepv00051
Organism: Leptolyngbya sp. 15MV (Prokaryotes > Bacteria > Cyanobacteriota > Leptolyngbya)
Genes are placed on KEGG's reference pathway by orthology. The organism may not use every step.
Only part of this genome's gene assignments is listed here.
Class: Metabolism > Carbohydrate metabolism

## Reactions
* D-Mannose 6-phosphate <=> D-Mannose 1-phosphate (R01818, EC 5.4.2.8). Catalysed by phosphomannomutase: J4558_12495.
* GDP-mannose => GDP-4-dehydro-6-deoxy-D-mannose. GDP-mannose <=> GDP-4-dehydro-6-deoxy-D-mannose + H2O (R00888, EC 4.2.1.47). Catalysed by GDPmannose 4,6-dehydratase: gmd (J4558_19285).
* D-Fructose 6-phosphate => D-Fructose 1,6-bisphosphate. ATP + D-Fructose 6-phosphate <=> ADP + D-Fructose 1,6-bisphosphate (R00756, EC 2.7.1.11). Catalysed by ATP-dependent phosphofructokinase / diphosphate-dependent phosphofructokinase: coxB (J4558_26555).
* D-Fructose 1,6-bisphosphate => D-Fructose 6-phosphate. D-Fructose 1,6-bisphosphate + H2O <=> D-Fructose 6-phosphate + Orthophosphate (R00762, EC 3.1.3.11). Catalysed by fructose-1,6-bisphosphatase II / sedoheptulose-1,7-bisphosphatase: glpX (J4558_04085), glpX (J4558_21860).
* D-Fructose 6-phosphate <=> D-Fructose 1,6-bisphosphate. Diphosphate + D-Fructose 6-phosphate <=> Orthophosphate + D-Fructose 1,6-bisphosphate (R00764, EC 2.7.1.90). Catalysed by ATP-dependent phosphofructokinase / diphosphate-dependent phosphofructokinase: coxB.
* D-Glyceraldehyde 3-phosphate <=> Glycerone phosphate (R01015, EC 5.3.1.1). Catalysed by triosephosphate isomerase (TIM): tpiA (J4558_02620).
* D-Allose 6-phosphate <=> D-Allulose 6-phosphate (R09030, EC 5.3.1.6). Catalysed by ribose 5-phosphate isomerase B: rpiB (J4558_04545), rpiB (J4558_11225), rpiB (J4558_12190).

## Modules complete in this genome
* GDP-Man biosynthesis, Fru-6P => GDP-Man (M01000)
